AGORA2 Enterococcus faecalis ERV81: Others
Organism: Enterococcus faecalis ERV81
3 reactions and 6 genes.

1. Trimetaphosphate hydrolase (TMPH)
   H2O + Trimetaphosphate <-> H+ + triphosphate(5-)  (cytosol)
   Genes: WP_002389647.1

2. triphosphoribosyl-dephospho-CoA synthase (TPRDPCOAS)
   ATP + Dephospho-CoA + H+ <-> Adenine + 2-(5-triphosphoribosyl)-3-dephospho-CoA  (cytosol)
   Genes: WP_002379040.1 or HMPREF1341_RS17730 or HMPREF1341_RS14110 or WP_002356624.1

3. Peptide-methionine thioredoxin-disulfide S-oxidoreductase (TRDOXOX)
   H2O + Peptide-L-methionine + Oxidized thioredoxin <-> Peptide-L-methionine (R)-S-oxide + Reduced thioredoxin  (cytosol)
   Genes: HMPREF1341_RS10960
   MetaNetX MNXR85179

Genes: WP_002389647.1, WP_002379040.1, HMPREF1341_RS17730, HMPREF1341_RS14110, WP_002356624.1, HMPREF1341_RS10960